AGORA2 Eubacterium rectale M104 1: Cell wall biosynthesis
Organism: Eubacterium rectale M104 1
42 reactions and 20 genes.

1. CDP-glycerol polyglycerophosphate glycerophosphotransferase (CDPGLYCGPT)
   N-Acetyl-beta-D-mannosaminyl-1,4-N-acetyl-D- glucosaminyldiphosphoundecaprenol + 45 CDPglycerol <-> 45 CMP + 45 H+ + Prenol-45n teichoic acid  (cytosol)

2. D-alanine-polyphosphoribitol ligase (ALAPGPL)
   45 D-alanine + 45 ATP + Prenol-45n teichoic acid -> 45 AMP + 45 H2O + 45 Diphosphate + Prenol-45n teichoic acid-alanine substituted  (cytosol)

3. Teichoic acid D-alanine substituted export (TECAAE)
   Peptidoglycan polymer (n-1 subunits) + Prenol-45n teichoic acid-alanine substituted <-> glycerol teichoic acid (n=45), linked, D-ala substituted + Undecaprenyl phosphate  (cytosol)
   Genes: 657317.3.peg.1549 or 657317.3.peg.3097

4. UDP-N-acetylglucosamine:undecaprenylphosphate N-acetylglucosamine -1-phosphate transferase (ACGAMT), EC 2.7.8.33
   UDP-N-acetyl-alpha-D-glucosamine(2-) + Undecaprenyl phosphate -> UMP + Undecaprenyl diphospho N-acetyl-glucosamine  (cytosol)

5. Minor teichoic acid synthesis (n=30) (TECA4S)
   H2O + 30 UDP-N-acetyl-D-galactosamine(2-) + 30 UDPglucose <-> minor teichoic acid (acetylgalactosamine glucose phosphate, n=30) + 30 UDP + 30 UMP  (cytosol)

6. phospho-N-acetylmuramoyl-pentapeptide-transferase (gamma-glutamate) (PAPPT2), EC 2.7.8.13
   UDP-N-acetylmuramoyl-L-alanyl-gamma-D-glutamyl-L-lysyl-D-alanyl-D-alanine + Undecaprenyl phosphate -> Undecaprenyl-diphospho-N-acetylmuramoyl-L-alanyl-gamma-D-glutamyl-L-lysyl-D-alanyl-D-alanine + UMP  (cytosol)
   Genes: 657317.3.peg.2492

7. UDP-N-acetylglucosamine-N-acetylmuramyl-(pentapeptide)pyrophosphoryl-undecaprenol N-acetylglucosamine transferase (UAGPT2), EC 2.4.1.227
   Undecaprenyl-diphospho-N-acetylmuramoyl-L-alanyl-gamma-D-glutamyl-L-lysyl-D-alanyl-D-alanine + UDP-N-acetyl-alpha-D-glucosamine(2-) -> H+ + Undecaprenyl-diphospho-N-acetylmuramoyl-(N-acetylglucosamine)-L-alanyl-gamma-D-glutamyl-L-lysyl-D-alanyl-D-alanine + UDP  (cytosol)
   Genes: 657317.3.peg.2941

8. glutamine synthetase (uaaGgla) (GLNSP2), EC 6.3.1.2
   ATP + Ammonium + Undecaprenyl-diphospho-N-acetylmuramoyl-(N-acetylglucosamine)-L-alanyl-gamma-D-glutamyl-L-lysyl-D-alanyl-D-alanine -> ADP + H+ + phosphate + Undecaprenyl-diphospho-N-acetylmuramoyl-(N-acetylglucosamine)-L-alanyl-D-isoglutaminyl-L-lysyl-D-alanyl-D-alanine  (cytosol)
   Genes: 657317.3.peg.1472

9. phospho-N-acetylmuramoyl-pentapeptide-transferase (meso-2,6-diaminopimelate) (PAPPT3), EC 2.7.8.13
   Undecaprenyl phosphate + UDP-N-acetylmuramoyl-L-alanyl-D-glutamyl-meso-2,6-diaminopimeloyl-D-alanyl-D-alanine -> Undecaprenyl-diphospho-N-acetylmuramoyl-L-alanyl-D-glutamyl-meso-2,6-diaminopimeloyl-D-alanyl-D-alanine + UMP  (cytosol)
   Genes: 657317.3.peg.2492

10. UDP-N-acetylglucosamine-N-acetylmuramyl-(pentapeptide)pyrophosphoryl-undecaprenol N-acetylglucosamine transferase (UAGPT3), EC 2.4.1.227
   UDP-N-acetyl-alpha-D-glucosamine(2-) + Undecaprenyl-diphospho-N-acetylmuramoyl-L-alanyl-D-glutamyl-meso-2,6-diaminopimeloyl-D-alanyl-D-alanine -> H+ + Undecaprenyl-diphospho-N-acetylmuramoyl-(N-acetylglucosamine)-L-ala-D-glu-meso-2,6-diaminopimeloyl-D-ala-D-ala + UDP  (cytosol)
   Genes: 657317.3.peg.2941

11. glutamine synthetase (uaagmda) (GLNSP3), EC 6.3.1.2
   ATP + Ammonium + Undecaprenyl-diphospho-N-acetylmuramoyl-(N-acetylglucosamine)-L-ala-D-glu-meso-2,6-diaminopimeloyl-D-ala-D-ala -> ADP + H+ + phosphate + Undecaprenyl-diphospho-N-acetylmuramoyl-(N-acetylglucosamine)-L-alanyl-D-glutaminyl-meso-2,6-diaminopimeloyl-D-alanyl-D-alanine  (cytosol)
   Genes: 657317.3.peg.1472

12. Peptidoglycan subunit synthesis (PEPGLY)
   Peptidoglycan polymer (n-1 subunits) + H+ + Undecaprenyl-diphospho-N-acetylmuramoyl-(N-acetylglucosamine)-L-ala-D-glu-meso-2,6-diaminopimeloyl-D-ala-D-ala -> Peptidoglycan polymer (n subunits) + CO2 + Undecaprenyl diphosphate  (cytosol)
   Genes: 657317.3.peg.1981 or 657317.3.peg.3011

13. undecaprenyl-diphosphatase (UDCPDP), EC 3.6.1.27
   H2O + Undecaprenyl diphosphate -> H+ + phosphate + Undecaprenyl phosphate  (cytosol)
   Genes: 657317.3.peg.136

14. Teichoic acid glucose substituted export (TECAGE)
   Peptidoglycan polymer (n-1 subunits) + Prenol-45n teichoic acid-glucose substituted <-> glycerol teichoic acid (n=45), linked, glucose substituted + Undecaprenyl phosphate  (cytosol)
   Genes: 657317.3.peg.1549 or 657317.3.peg.3097

15. Teichoic acid unsubstituted export (TECAUE)
   Peptidoglycan polymer (n-1 subunits) + Prenol-45n teichoic acid <-> glycerol teichoic acid (n=45), linked, unsubstituted + Undecaprenyl phosphate  (cytosol)
   Genes: 657317.3.peg.1549 or 657317.3.peg.3097

16. Polyglycerol-phosphate alpha-glucosyltransferase (PGPGT)
   Prenol-45n teichoic acid + 45 UDPglucose <-> 45 H+ + Prenol-45n teichoic acid-glucose substituted + 45 UDP  (cytosol)

17. glucosamine-1-phosphate N-acetyltransferase (G1PACT), EC 2.3.1.157
   Acetyl-CoA + D-Glucosamine 1-phosphate -> N-Acetyl-D-glucosamine 1-phosphate + CoA + H+  (cytosol)
   Genes: 657317.3.439_4_5.peg

18. glutamine synthetase (uaaAgld) (GLNSP1), EC 6.3.1.2
   ATP + Ammonium + Undecaprenyl-diphospho-N-acetylmuramoyl-(N-acetylglucosamine)-L-alanyl-D-glutamyl-L-lysyl-D-alanyl-D-alanine -> ADP + H+ + phosphate + Undecaprenyl-diphospho-N-acetylmuramoyl-(N-acetylglucosamine)-L-alanyl-D-glutaminyl-L-lysyl-D-alanyl-D-alanine  (cytosol)
   Genes: 657317.3.peg.1472

19. Hexadecanoyl(palmitoyl)-glycerol-3-phosphate O-acyltransferase (HDG3PACT)
   Glycerol 3-phosphate + fa6coa,Iso-C16:0 CoA Isohexadecanoyl-CoA <-> 1-hexadecanoyl-sn-glycerol 3-phosphate + CoA  (cytosol)
   Genes: (657317.3.peg.2258 and 657317.3.peg.309) or (657317.3.peg.2258 and 657317.3.peg.470)

20. isoheptadecanoyl-UDP-glucosyltransferase (monoglucosyl) (IHDUDPMG)
   1,2-Diisoheptadecanoyl-sn-glycerol + UDPglucose <-> H+ + Monoglucosyl-1,2 diisoheptadecanoylglycerol + UDP  (cytosol)
   Genes: 657317.3.peg.471

21. isoheptadecanoyl-UDP-glucosyltransferase (diglucosyl) (IHDUDPG)
   Monoglucosyl-1,2 diisoheptadecanoylglycerol + UDPglucose <-> Diglucosyl-1,2 diisoheptadecanoylglycerol + H+ + UDP  (cytosol)
   Genes: 657317.3.peg.471

22. isopentadecanoyl-UDP-glucosyltransferase (monoglucosyl) (IPDUDPMG)
   1,2-Diisopentadecanoyl-sn-glycerol + UDPglucose <-> H+ + Monoglucosyl-1,2 diisopentadecanoylglycerol + UDP  (cytosol)
   Genes: 657317.3.peg.471

23. isopentadecanoyl-UDP-glucosyltransferase (diglucosyl) (IPDUDPG)
   Monoglucosyl-1,2 diisopentadecanoylglycerol + UDPglucose <-> Diglucosyl-1,2 diisopentadecanoylglycerol + H+ + UDP  (cytosol)
   Genes: 657317.3.peg.471

24. isotetradecanoyl-UDP-glucosyltransferase (monoglucosyl) (ITDUDPMG)
   1,2-Diisotetradecanoyl-sn-glycerol + UDPglucose <-> H+ + Monoglucosyl-1,2 diisotetradecanoylglycerol + UDP  (cytosol)
   Genes: 657317.3.peg.471

25. isotetradecanoyl-UDP-glucosyltransferase (diglucosyl) (ITDUDPG)
   Monoglucosyl-1,2 diisotetradecanoylglycerol + UDPglucose <-> Diglucosyl-1,2 diisotetradecanoylglycerol + H+ + UDP  (cytosol)
   Genes: 657317.3.peg.471

26. isohexadecanoyl-UDP-glucosyltransferase (monoglucosyl) (IXDUDPMG)
   1,2-Diisohexadecanoyl-sn-glycerol + UDPglucose <-> H+ + Monoglucosyl-1,2 diisohexadecanoylglycerol + UDP  (cytosol)
   Genes: 657317.3.peg.471

27. isohexadecanoyl-UDP-glucosyltransferase (diglucosyl) (IXDUDPG)
   Monoglucosyl-1,2 diisohexadecanoylglycerol + UDPglucose <-> Diglucosyl-1,2 diisohexadecanoylglycerol + H+ + UDP  (cytosol)
   Genes: 657317.3.peg.471

28. Myristoyl-UDP-glucosyltransferase monoglucosyl (MUDPMGT)
   1,2-Diacyl-sn-glycerol (ditetradecanoyl, n-C14:0) + UDPglucose <-> H+ + Monoglucosyl-1,2 dimyristoylglycerol + UDP  (cytosol)
   Genes: 657317.3.peg.471

29. Myristoyl-UDP-glucosyltransferase diglucosyl (MUDPDGT)
   Monoglucosyl-1,2 dimyristoylglycerol + UDPglucose <-> Diglucosyl-1,2 dimyristoylglycerol + H+ + UDP  (cytosol)
   Genes: 657317.3.peg.471

30. phosphoglucosamine mutase (PGAMT), EC 5.4.2.10
   D-Glucosamine 1-phosphate <-> D-Glucosamine 6-phosphate  (cytosol)
   Genes: 657317.3.1567_3.peg

31. Palmitoyl-UDP-glucosyltransferase monoglucosyl (PUDPMGT)
   1,2-Diacyl-sn-glycerol (dihexadecanoyl, n-C16:0) + UDPglucose <-> H+ + Monoglucosyl-1,2 dipalmitoylglycerol + UDP  (cytosol)
   Genes: 657317.3.peg.471

32. Palmitoyl-UDP-glucosyltransferase diglucosyl (PUDPDGT)
   Monoglucosyl-1,2 dipalmitoylglycerol + UDPglucose <-> Diglucosyl-1,2 dipalmitoylglycerol + H+ + UDP  (cytosol)
   Genes: 657317.3.peg.471

33. Stearoyl-glycerol-3-phosphate O-acyltransferase (SGAT)
   Glycerol 3-phosphate + Stearoyl-CoA (n-C18:0CoA) -> 1-octadecanoyl-sn-glycerol 3-phosphate + CoA  (cytosol)
   Genes: (657317.3.peg.2258 and 657317.3.peg.309) or (657317.3.peg.2258 and 657317.3.peg.470)

34. Stearoyl-UDP-glucosyltransferase monoglucosyl (SUDPMGT)
   1,2-Diacyl-sn-glycerol (dioctadecanoyl, n-C18:0) + UDPglucose -> H+ + Monoglucosyl-1,2 distearoylglycerol + UDP  (cytosol)
   Genes: 657317.3.peg.471

35. Stearoyl-UDP-glucosyltransferase diglucosyl (SUDPDGT)
   Monoglucosyl-1,2 distearoylglycerol + UDPglucose -> Diglucosyl-1,2 distearoylglycerol + H+ + UDP  (cytosol)
   Genes: 657317.3.peg.471

36. Tetradecanoyl-CoA(myristoyl)-glycerol-3-phosphate O-acyltransferase (TDG3PACT)
   Glycerol 3-phosphate + Tetradecanoyl-CoA (n-C14:0CoA) <-> 1-tetradecanoyl-sn-glycerol 3-phosphate + CoA  (cytosol)
   Genes: (657317.3.peg.2258 and 657317.3.peg.309) or (657317.3.peg.2258 and 657317.3.peg.470)

37. DTDP-4-Dehydrorhamnose 3, 5-Epimerase (TDPDRE), EC 5.1.3.13
   dTDP-4-dehydro-6-deoxy-alpha-D-glucose(2-) -> dTDP-4-dehydro-6-deoxy-L-mannose(2-)  (cytosol)
   Genes: 657317.3.peg.1556

38. UDP-N-acetylenolpyruvoylglucosamine reductase (UAPGR), EC 1.1.1.158
   H+ + NADPH + UDP-N-acetyl-3-O-(1-carboxyvinyl)-D-glucosamine -> NADP+ + UDP-N-acetylmuramate  (cytosol)
   Genes: 657317.3.peg.3018

39. UDP-N-acetylmuramoyl-L-alanine synthetase (UAMAS), EC 6.3.2.8
   L-alanine + ATP + UDP-N-acetylmuramate -> ADP + H+ + phosphate + UDP-N-acetylmuramoyl-L-alanine  (cytosol)
   Genes: 657317.3.peg.3219

40. UDP-N-acetylmuramoyl-L-alanyl-D-glutamate synthetase (UAMAGS), EC 6.3.2.9
   ATP + D-Glutamate + UDP-N-acetylmuramoyl-L-alanine -> ADP + H+ + phosphate + UDP-N-acetylmuramoyl-L-alanyl-D-glutamate  (cytosol)
   Genes: 657317.3.peg.344

41. UDP-N-acetylmuramoyl-L-alanyl-D-glutamyl-meso-2,6-diaminopimelate synthetase (UAAGDS), EC 6.3.2.13
   meso-2,6-Diaminoheptanedioate + ATP + UDP-N-acetylmuramoyl-L-alanyl-D-glutamate -> ADP + H+ + phosphate + UDP-N-acetylmuramoyl-L-alanyl-D-gamma-glutamyl-meso-2,6-diaminopimelate  (cytosol)
   Genes: 657317.3.peg.2278

42. UDP-N-acetylmuramoyl-L-alanyl-D-glutamyl-meso-2,6-diaminopimeloyl-D-alanyl-D-alanine synthetase (UGMDDS), EC 6.3.2.15
   D-Alanyl-D-alanine + ATP + UDP-N-acetylmuramoyl-L-alanyl-D-gamma-glutamyl-meso-2,6-diaminopimelate -> ADP + H+ + phosphate + UDP-N-acetylmuramoyl-L-alanyl-D-glutamyl-meso-2,6-diaminopimeloyl-D-alanyl-D-alanine  (cytosol)
   Genes: 657317.3.peg.1789